Fatty acid elongation in Acidaminococcus intestini (strain RyC-MR95)
Subsystem of Path2Models BMID000000142045, a genome-scale metabolic model of Acidaminococcus intestini (strain RyC-MR95). It holds 2 reactions and 3 genes.
The model assigns no subsystems; reactions are grouped by the KEGG pathway of their KEGG reaction, so a group may be only a fragment of its pathway. Arrows are two-way because the pipeline did not curate directions.

1. butanoyl-CoA:acetyl-CoA C-butanoyltransferase, EC 2.3.1.155, 2.3.1.16, 2.3.1.9
   CoA + 3-oxohexanoyl-CoA ⇌ acetyl-CoA(4-) + butanoyl-CoA  (intracellular)
   Genes: Acin_0440 or Acin_0719

2. Palmitoyl-CoA hydrolase, EC 3.1.2.2, 3.1.2.22
   H2O + palmitoyl-CoA ⇌ H(+) + palmitate + CoA  (intracellular)
   Genes: Acin_0217

Genes: Acin_0440, Acin_0719, Acin_0217